One subsystem of CHCC4895 (Chrats-Melkonian/mi_cheese), a genome-scale metabolic model of an organism or community that the file does not name: 13 reactions and 5 genes.
The model file names no subsystems; reactions are grouped by the subsystem or pathway that their identifiers have in BiGG, VMH, KEGG or MetaCyc, so a group may be only a fragment of its pathway.

1. Fatty acid biosynthesis (n-C10:0)
   Acetoacetyl-ACP + 11 H+ + 3 Malonyl-[acyl-carrier protein] + 8 NADPH → 3 Acyl carrier protein + 3 CO2 + Decanoyl-ACP (n-C10:0ACP) + 4 H2O + 8 NADP+  (cytosol)
   Genes: CHCC4895_ID_27_2

2. Fatty acid biosynthesis (n-C12:0)
   Decanoyl-ACP (n-C10:0ACP) + 3 H+ + Malonyl-[acyl-carrier protein] + 2 NADPH → Acyl carrier protein + CO2 + Dodecanoyl-ACP (n-C12:0ACP) + H2O + 2 NADP+  (cytosol)
   Genes: CHCC4895_ID_27_2

3. Fatty acid biosynthesis (n-C14:0)
   Dodecanoyl-ACP (n-C12:0ACP) + 3 H+ + Malonyl-[acyl-carrier protein] + 2 NADPH → Acyl carrier protein + CO2 + H2O + Myristoyl-ACP (n-C14:0ACP) + 2 NADP+  (cytosol)
   Genes: CHCC4895_ID_27_2

4. Fatty acid biosynthesis (n-C16:0)
   3 H+ + Malonyl-[acyl-carrier protein] + Myristoyl-ACP (n-C14:0ACP) + 2 NADPH → Acyl carrier protein + CO2 + H2O + 2 NADP+ + Palmitoyl-ACP (n-C16:0ACP)  (cytosol)
   Genes: CHCC4895_ID_27_2

5. Fatty acid biosynthesis (n-C18:0)
   3 H+ + Malonyl-[acyl-carrier protein] + 2 NADPH + Palmitoyl-ACP (n-C16:0ACP) → Acyl carrier protein + CO2 + H2O + 2 NADP+ + Octadecanoyl-ACP (n-C18:0ACP)  (cytosol)
   Genes: CHCC4895_ID_27_2

6. Fatty acid biosynthesis (n-C18:1)
   2 H+ + Malonyl-[acyl-carrier protein] + NADPH + Palmitoyl-ACP (n-C16:0ACP) → Acyl carrier protein + CO2 + H2O + NADP+ + Cis-octadec-11-enoyl-[acyl-carrier protein] (n-C18:1)  (cytosol)
   Genes: CHCC4895_ID_27_2

7. KAS HP2
   2 H+ + Malonyl-[acyl-carrier protein] + NADPH + Palmitoyl-ACP (n-C16:0ACP) → (R)-3-Hydroxyoctadecanoyl-[acyl-carrier protein] + Acyl carrier protein + CO2 + NADP+  (cytosol)
   Genes: CHCC4895_ID_27_2

8. Fatty acid biosynthesis (n-C16:1)
   2 H+ + Malonyl-[acyl-carrier protein] + Myristoyl-ACP (n-C14:0ACP) + NADPH → Acyl carrier protein + CO2 + H2O + Cis-hexadec-9-enoyl-[acyl-carrier protein] (n-C16:1) + NADP+  (cytosol)
   Genes: CHCC4895_ID_27_2

9. KAS HP
   2 H+ + Malonyl-[acyl-carrier protein] + Myristoyl-ACP (n-C14:0ACP) + NADPH → R-3-hydroxypalmitoyl-[acyl-carrier protein] + Acyl carrier protein + CO2 + NADP+  (cytosol)
   Genes: CHCC4895_ID_27_2

10. Fatty acid biosynthesis (n-C14:1)
   Dodecanoyl-ACP (n-C12:0ACP) + 2 H+ + Malonyl-[acyl-carrier protein] + NADPH → Acyl carrier protein + CO2 + H2O + NADP+ + Cis-tetradec-7-enoyl-[acyl-carrier protein] (n-C14:1)  (cytosol)
   Genes: CHCC4895_ID_27_2

11. B-ketoacyl synthetase (octadecanoate), EC 2.3.1.41
   Acetyl-CoA + 23 H+ + 8 Malonyl-CoA + 16 NADPH → 8 CO2 + 9 CoA + 7 H2O + 16 NADP+ + Octadecanoate (n-C18:0)  (cytosol)
   Genes: (CHCC4895_ID_3_14 and CHCC4895_ID_3_15 and CHCC4895_ID_3_16) or (CHCC4895_ID_3_14 and CHCC4895_ID_3_15 and CHCC4895_ID_3_16 and CHCC4895_ID_3_18)

12. B-ketoacyl synthetase (n-C18:1)
   Acetyl-CoA + 22 H+ + 8 Malonyl-CoA + 15 NADPH → 8 CO2 + 9 CoA + 7 H2O + 15 NADP+ + Octadecenoate (n-C18:1)  (cytosol)
   Genes: (CHCC4895_ID_3_14 and CHCC4895_ID_3_15 and CHCC4895_ID_3_16) or (CHCC4895_ID_3_14 and CHCC4895_ID_3_15 and CHCC4895_ID_3_16 and CHCC4895_ID_3_18)

13. B-ketoacyl synthetase (n-C16:1)
   Acetyl-CoA + 19 H+ + 7 Malonyl-CoA + 13 NADPH → 7 CO2 + 8 CoA + 6 H2O + Hexadecenoate (n-C16:1) + 13 NADP+  (cytosol)
   Genes: (CHCC4895_ID_3_14 and CHCC4895_ID_3_15 and CHCC4895_ID_3_16) or (CHCC4895_ID_3_14 and CHCC4895_ID_3_15 and CHCC4895_ID_3_16 and CHCC4895_ID_3_18)

Genes: CHCC4895_ID_27_2, CHCC4895_ID_3_14, CHCC4895_ID_3_15, CHCC4895_ID_3_16, CHCC4895_ID_3_18

Subsystem: Fatty acid synthesis